# 2-Oxocarboxylic acid metabolism - Capnocytophaga sputigena
KEGG pathway cspu01210
Organism: Capnocytophaga sputigena (Prokaryotes > Bacteria > Bacteroidota > Capnocytophaga)
The steps and any description are KEGG's general ones. This genome's genes are matched to them by orthology.
Only part of this genome's gene assignments is listed here.
Class: Pathway map

Citrate cycle, first carbon oxidation, oxaloacetate => 2-oxoglutarate (module M00010, complete in this genome):
1. Oxaloacetate + Acetyl-CoA => Citrate. Citrate + CoA <=> Acetyl-CoA + H2O + Oxaloacetate (R00351, EC 2.3.3.1). Catalysed by citrate synthase: CGC55_10770.
2. Citrate => Isocitrate. Citrate <=> cis-Aconitate + H2O (R01325, EC 4.2.1.3). Catalysed by aconitate hydratase: CGC55_10780. Then: Isocitrate <=> cis-Aconitate + H2O (R01900, EC 4.2.1.3). Catalysed by aconitate hydratase: CGC55_10780. Alternatively: Citrate <=> Isocitrate (R01324, EC 4.2.1.3). Catalysed by aconitate hydratase: CGC55_10780.
3. Isocitrate => 2-Oxoglutarate. Isocitrate + NADP+ <=> Oxalosuccinate + NADPH + H+ (R01899, EC 1.1.1.42). Catalysed by isocitrate dehydrogenase: CGC55_10775. Then: Oxalosuccinate <=> 2-Oxoglutarate + CO2 (R00268, EC 1.1.1.42). Catalysed by isocitrate dehydrogenase: CGC55_10775. Alternatively: Isocitrate + NADP+ <=> 2-Oxoglutarate + CO2 + NADPH + H+ (R00267, EC 1.1.1.42). Catalysed by isocitrate dehydrogenase: CGC55_10775.

Further reactions:
* 3-Methyl-2-oxobutanoic acid <=> L-Valine. L-Valine + 2-Oxoglutarate <=> 3-Methyl-2-oxobutanoic acid + L-Glutamate (R01214, EC 2.6.1.42). Catalysed by branched-chain amino acid aminotransferase: CGC55_04745, CGC55_11245.
* (S)-3-Methyl-2-oxopentanoic acid <=> L-Isoleucine. L-Isoleucine + 2-Oxoglutarate <=> (S)-3-Methyl-2-oxopentanoic acid + L-Glutamate (R02199, EC 2.6.1.42). Catalysed by branched-chain amino acid aminotransferase: CGC55_04745, CGC55_11245.
* N-Acetyl-L-glutamate 5-semialdehyde => N-Acetylornithine. N-Acetylornithine + 2-Oxoglutarate <=> N-Acetyl-L-glutamate 5-semialdehyde + L-Glutamate (R02283, EC 2.6.1.11). Catalysed by acetylornithine/N-succinyldiaminopimelate aminotransferase: CGC55_05860.
* L-Aspartate => 4-Phospho-L-aspartate. ATP + L-Aspartate <=> ADP + 4-Phospho-L-aspartate (R00480, EC 2.7.2.4). Catalysed by aspartate kinase: CGC55_12620.
* 4-Phospho-L-aspartate => L-Aspartate 4-semialdehyde. L-Aspartate 4-semialdehyde + Orthophosphate + NADP+ <=> 4-Phospho-L-aspartate + NADPH + H+ (R02291, EC 1.2.1.11). Catalysed by aspartate-semialdehyde dehydrogenase: CGC55_09105.
* Links 2-Oxoglutarate + L-Phenylalanine and L-Glutamate + Phenylpyruvate. L-Phenylalanine + 2-Oxoglutarate <=> Phenylpyruvate + L-Glutamate (R00694, EC 2.6.1.1). Catalysed by aspartate aminotransferase: CGC55_01430, CGC55_13320.
* Links 2-Oxoglutarate + L-Tyrosine and L-Glutamate + 3-(4-Hydroxyphenyl)pyruvate. L-Tyrosine + 2-Oxoglutarate <=> 3-(4-Hydroxyphenyl)pyruvate + L-Glutamate (R00734, EC 2.6.1.1). Catalysed by aspartate aminotransferase: CGC55_01430, CGC55_13320.
* 2-Oxoglutarate => Succinyl-CoA. 2-Oxoglutarate + CoA + NAD+ <=> Succinyl-CoA + CO2 + NADH + H+ (R08549, EC 1.2.1.105). Catalysed by 2-oxoglutarate dehydrogenase E1 component: CGC55_12450; dihydrolipoyl dehydrogenase: lpdA (CGC55_01995), lpdA (CGC55_04190); 2-oxoglutarate dehydrogenase E2 component (dihydrolipoamide succinyltransferase): CGC55_12465, CGC55_12690.
* 2-Oxoadipate => Glutaryl-CoA. 2-Oxoadipate + CoA + NAD+ <=> Glutaryl-CoA + CO2 + NADH + H+ (R01933, EC 1.2.1.-). Catalysed by dihydrolipoyl dehydrogenase: lpdA; 2-oxoglutarate dehydrogenase E2 component (dihydrolipoamide succinyltransferase): CGC55_12465, CGC55_12690.
* Pyruvate => Acetyl-CoA. Pyruvate + CoA + NAD+ <=> Acetyl-CoA + CO2 + NADH + H+ (R00209, EC 1.2.1.104). Catalysed by pyruvate dehydrogenase E1 component subunit alpha: pdhA (CGC55_02145); pyruvate dehydrogenase E1 component subunit beta: CGC55_06730; dihydrolipoyl dehydrogenase: lpdA; pyruvate dehydrogenase E2 component (dihydrolipoyllysine-residue acetyltransferase): CGC55_02140.
* 3-Methyl-2-oxobutanoic acid => 2-Methylpropanoyl-CoA. 3-Methyl-2-oxobutanoic acid + CoA + NAD+ <=> 2-Methylpropanoyl-CoA + CO2 + NADH + H+ (R01210, EC 1.2.1.25). Catalysed by dihydrolipoyl dehydrogenase: lpdA.
* 2-Oxobutanoate <=> (S)-2-Aminobutanoate. (S)-2-Aminobutanoate + 2-Oxoglutarate <=> 2-Oxobutanoate + L-Glutamate (R10991, EC 2.6.1.42). Catalysed by branched-chain amino acid aminotransferase: CGC55_04745, CGC55_11245.
* (S)-3-Methyl-2-oxopentanoic acid => (S)-2-Methylbutanoyl-CoA. (S)-3-Methyl-2-oxopentanoic acid + CoA + NAD+ <=> (S)-2-Methylbutanoyl-CoA + CO2 + NADH + H+ (R03171, EC 1.2.1.25). Catalysed by dihydrolipoyl dehydrogenase: lpdA.
* Oxaloacetate <=> L-Aspartate. L-Aspartate + 2-Oxoglutarate <=> Oxaloacetate + L-Glutamate (R00355, EC 2.6.1.1). Catalysed by aspartate aminotransferase: CGC55_01430, CGC55_13320.
* 4-Methyl-2-oxopentanoate <=> L-Leucine. L-Leucine + 2-Oxoglutarate <=> 4-Methyl-2-oxopentanoate + L-Glutamate (R01090, EC 2.6.1.42). Catalysed by branched-chain amino acid aminotransferase: CGC55_04745, CGC55_11245.
* 4-Methyl-2-oxopentanoate => 3-Methylbutanoyl-CoA. 4-Methyl-2-oxopentanoate + CoA + NAD+ <=> 3-Methylbutanoyl-CoA + CO2 + NADH + H+ (R01651, EC 1.2.1.25). Catalysed by dihydrolipoyl dehydrogenase: lpdA.
* Links 2-Oxo-5-methylthiopentanoic acid and Homomethionine. 2-Oxo-5-methylthiopentanoic acid + L-Amino acid <=> Homomethionine + 2-Oxo acid (R08622, EC 2.6.1.-). Catalysed by branched-chain amino acid aminotransferase: CGC55_04745, CGC55_11245.
* Links 2-Oxo-6-methylthiohexanoic acid and Dihomomethionine. 2-Oxo-6-methylthiohexanoic acid + L-Amino acid <=> Dihomomethionine + 2-Oxo acid (R08626, EC 2.6.1.-). Catalysed by branched-chain amino acid aminotransferase: CGC55_04745, CGC55_11245.

Modules complete in this genome:
* Citrate cycle, first carbon oxidation, oxaloacetate => 2-oxoglutarate (M00010)
* Citrate cycle, second carbon oxidation, 2-oxoglutarate => oxaloacetate (M00011)
* Pyruvate oxidation, pyruvate => acetyl-CoA (M00307)
